Pathway: Lipopolysaccharide biosynthesis - Burkholderia sp. THE68
KEGG pathway burt00540
Organism: Burkholderia sp. THE68 (Prokaryotes > Bacteria > Betaproteobacteria > Burkholderia)
Derived from the reference map by orthology, which does not show that the pathway is active here.
Only part of this genome's gene assignments is listed here.
Class: Metabolism > Glycan biosynthesis and metabolism

[KDO2-lipid A biosynthesis, Raetz pathway, LpxL-LpxM type (module M00060, partly present)]
Step 1: UDP-N-acetyl-alpha-D-glucosamine => UDP-3-O-(3-hydroxytetradecanoyl)-N-acetylglucosamine. (3R)-3-Hydroxytetradecanoyl-[acyl-carrier protein] + UDP-N-acetyl-alpha-D-glucosamine <=> Acyl-carrier protein + UDP-3-O-(3-hydroxytetradecanoyl)-N-acetylglucosamine (R04567, EC 2.3.1.129). Catalysed by UDP-N-acetylglucosamine acyltransferase: lpxA (BTHE68_10750).
Step 2: UDP-3-O-(3-hydroxytetradecanoyl)-N-acetylglucosamine => UDP-3-O-(3-hydroxytetradecanoyl)-D-glucosamine. UDP-3-O-(3-hydroxytetradecanoyl)-N-acetylglucosamine + H2O <=> UDP-3-O-(3-hydroxytetradecanoyl)-D-glucosamine + Acetate (R04587, EC 3.5.1.108). Catalysed by UDP-3-O-[3-hydroxymyristoyl] N-acetylglucosamine deacetylase: lpxC (BTHE68_21720).
Step 3: UDP-3-O-(3-hydroxytetradecanoyl)-D-glucosamine => UDP-2,3-bis(3-hydroxytetradecanoyl)glucosamine. UDP-3-O-(3-hydroxytetradecanoyl)-D-glucosamine + (3R)-3-Hydroxytetradecanoyl-[acyl-carrier protein] <=> UDP-2,3-bis(3-hydroxytetradecanoyl)glucosamine + Acyl-carrier protein (R04550, EC 2.3.1.191). Catalysed by UDP-3-O-[3-hydroxymyristoyl] glucosamine N-acyltransferase: lpxD (BTHE68_10730).
Step 4: UDP-2,3-bis(3-hydroxytetradecanoyl)glucosamine => Lipid X. UDP-2,3-bis(3-hydroxytetradecanoyl)glucosamine + H2O <=> UMP + Lipid X (R04549, EC 3.6.1.54). Catalysed by UDP-2,3-diacylglucosamine hydrolase: lpxH (BTHE68_16120).
Step 5: UDP-2,3-bis(3-hydroxytetradecanoyl)glucosamine + Lipid X => Lipid A disaccharide. UDP-2,3-bis(3-hydroxytetradecanoyl)glucosamine + Lipid X <=> UDP + Lipid A disaccharide (R04606, EC 2.4.1.182). Catalysed by lipid-A-disaccharide synthase: lpxB (BTHE68_10760).
Step 6: Lipid A disaccharide => 2,3,2'3'-Tetrakis(3-hydroxytetradecanoyl)-D-glucosaminyl-1,6-beta-D-glucosamine 1,4'-bisphosphate. ATP + Lipid A disaccharide <=> ADP + 2,3,2'3'-Tetrakis(3-hydroxytetradecanoyl)-D-glucosaminyl-1,6-beta-D-glucosamine 1,4'-bisphosphate (R04657, EC 2.7.1.130). Catalysed by tetraacyldisaccharide 4'-kinase: lpxK (BTHE68_20120).
Step 7: 2,3,2'3'-Tetrakis(3-hydroxytetradecanoyl)-D-glucosaminyl-1,6-beta-D-glucosamine 1,4'-bisphosphate => 3-Deoxy-D-manno-octulosonyl-lipid IV(A). 2,3,2'3'-Tetrakis(3-hydroxytetradecanoyl)-D-glucosaminyl-1,6-beta-D-glucosamine 1,4'-bisphosphate + CMP-3-deoxy-D-manno-octulosonate <=> 3-Deoxy-D-manno-octulosonyl-lipid IV(A) + CMP (R04658, EC 2.4.99.12). Catalysed by 3-deoxy-D-manno-octulosonic-acid transferase: waaA (BTHE68_19200).
Step 8: 3-Deoxy-D-manno-octulosonyl-lipid IV(A) => KDO2-lipid IVA. 3-Deoxy-D-manno-octulosonyl-lipid IV(A) + CMP-3-deoxy-D-manno-octulosonate <=> KDO2-lipid IVA + CMP (R05074, EC 2.4.99.13). Catalysed by 3-deoxy-D-manno-octulosonic-acid transferase: waaA.
Step 9: KDO2-lipid IVA => Lauroyl-KDO2-lipid IV(A). Reaction R05146.
Step 10: Lauroyl-KDO2-lipid IV(A) => KDO2-lipid A. Reaction R05075.

[Further reactions]
  Lipid IVB => Deacyl-lipid IVB. Lipid IVB + H2O <=> Deacyl-lipid IVB + (R)-3-Hydroxymyristic acid (R12198, EC 3.1.1.-). Catalysed by lipid A 3-O-deacylase: BTHE68_02160.
  2,3,2'3'-Tetrakis(3-hydroxytetradecanoyl)-D-glucosaminyl-1,6-beta-D-glucosamine 1,4'-bisphosphate => Deacyl-lipid IVA. 2,3,2'3'-Tetrakis(3-hydroxytetradecanoyl)-D-glucosaminyl-1,6-beta-D-glucosamine 1,4'-bisphosphate + H2O <=> Deacyl-lipid IVA + (R)-3-Hydroxymyristic acid (R12199, EC 3.1.1.-). Catalysed by lipid A 3-O-deacylase: BTHE68_02160.
  3-Deoxy-D-manno-octulosonyl-lipid IV(A) + CMP-3-deoxy-D-manno-octulosonate <=> Di[3-deoxy-D-manno-octulosonyl]-lipid IV(A) + CMP (R06285, EC 2.4.99.13). Catalysed by 3-deoxy-D-manno-octulosonic-acid transferase: waaA.

[Other genes on the map]
  waaF (BTHE68_04510): lipopolysaccharide heptosyltransferase II [K02843; EC 2.4.99.24]
